One subsystem of AGORA2 Bacillus thuringiensis serovar pulsiensis BGSC 4CC1, a genome-scale metabolic model of Bacillus thuringiensis serovar pulsiensis BGSC 4CC1, version 2.01: 198 reactions and 235 genes (part 2 of 2).

- Glycerol [cytosol] <-> Glycerol [extracellular space]. Glycerol Transport via Channel, encoded by BTHUR0012_RS05080.
- ATP [cytosol] + Glycyl-L-glutamine [extracellular space] + H2O [cytosol] -> ADP [cytosol] + Glycyl-L-glutamine [cytosol] + H+ [cytosol] + phosphate [cytosol]. Glycyl-L-glutamine transport via ABC system, encoded by (BTHUR0012_RS05820 or BTHUR0012_RS04495 or BTHUR0012_RS21980 or BTHUR0012_RS01175) or (BTHUR0012_RS21995 or BTHUR0012_RS04375 or BTHUR0012_RS05810 or BTHUR0012_RS00925 or BTHUR0012_RS10880 or BTHUR0012_RS04485 or BTHUR0012_RS11425) or (BTHUR0012_RS04490 or BTHUR0012_RS01170 or BTHUR0012_RS03225 or BTHUR0012_RS21985 or BTHUR0012_RS05815) or (BTHUR0012_RS00940 or BTHUR0012_RS09770 or BTHUR0012_RS04195 or BTHUR0012_RS05800 or BTHUR0012_RS22000 or BTHUR0012_RS17635 or BTHUR0012_RS01150 or BTHUR0012_RS17640 or BTHUR0012_RS30445 or BTHUR0012_RS14225 or BTHUR0012_RS17630 or BTHUR0012_RS14080 or BTHUR0012_RS00970 or BTHUR0012_RS09015 or BTHUR0012_RS04475 or BTHUR0012_RS03205 or BTHUR0012_RS05830 or BTHUR0012_RS00975).
- ATP [cytosol] + Glycyl-L-glutamate [extracellular space] + H2O [cytosol] -> ADP [cytosol] + Glycyl-L-glutamate [cytosol] + H+ [cytosol] + phosphate [cytosol]. Glycyl-L-glutamate transport via ABC system, encoded by (BTHUR0012_RS01175 or BTHUR0012_RS05820 or BTHUR0012_RS04495 or BTHUR0012_RS21980) or (BTHUR0012_RS04375 or BTHUR0012_RS21995 or BTHUR0012_RS11425 or BTHUR0012_RS04485 or BTHUR0012_RS10880 or BTHUR0012_RS00925 or BTHUR0012_RS05810) or (BTHUR0012_RS03225 or BTHUR0012_RS21985 or BTHUR0012_RS05815 or BTHUR0012_RS01170 or BTHUR0012_RS04490) or (BTHUR0012_RS14080 or BTHUR0012_RS14225 or BTHUR0012_RS17630 or BTHUR0012_RS17640 or BTHUR0012_RS30445 or BTHUR0012_RS05800 or BTHUR0012_RS17635 or BTHUR0012_RS22000 or BTHUR0012_RS01150 or BTHUR0012_RS09770 or BTHUR0012_RS04195 or BTHUR0012_RS00940 or BTHUR0012_RS03205 or BTHUR0012_RS00975 or BTHUR0012_RS05830 or BTHUR0012_RS04475 or BTHUR0012_RS09015 or BTHUR0012_RS00970).
- Glycylleucine [extracellular space] + H+ [extracellular space] -> Glycylleucine [cytosol] + H+ [cytosol]. Transport of Glycylleucine by the Apical Pept1 Amino Acid Transporters, encoded by (BTHUR0012_RS01175 or BTHUR0012_RS04495 or BTHUR0012_RS05820 or BTHUR0012_RS21980) or (BTHUR0012_RS21995 or BTHUR0012_RS04375 or BTHUR0012_RS05810 or BTHUR0012_RS00925 or BTHUR0012_RS10880 or BTHUR0012_RS04485 or BTHUR0012_RS11425) or (BTHUR0012_RS21985 or BTHUR0012_RS03225 or BTHUR0012_RS05815 or BTHUR0012_RS04490 or BTHUR0012_RS01170) or (BTHUR0012_RS00970 or BTHUR0012_RS09015 or BTHUR0012_RS04475 or BTHUR0012_RS03205 or BTHUR0012_RS00975 or BTHUR0012_RS05830 or BTHUR0012_RS00940 or BTHUR0012_RS09770 or BTHUR0012_RS04195 or BTHUR0012_RS05800 or BTHUR0012_RS17635 or BTHUR0012_RS22000 or BTHUR0012_RS01150 or BTHUR0012_RS17640 or BTHUR0012_RS30445 or BTHUR0012_RS14225 or BTHUR0012_RS17630 or BTHUR0012_RS14080).
- ATP [cytosol] + Glycyl-L-methionine [extracellular space] + H2O [cytosol] -> ADP [cytosol] + Glycyl-L-methionine [cytosol] + H+ [cytosol] + phosphate [cytosol]. Glycyl-L-methionine transport via ABC system, encoded by (BTHUR0012_RS05820 or BTHUR0012_RS04495 or BTHUR0012_RS21980 or BTHUR0012_RS01175) or (BTHUR0012_RS04375 or BTHUR0012_RS21995 or BTHUR0012_RS11425 or BTHUR0012_RS04485 or BTHUR0012_RS00925 or BTHUR0012_RS10880 or BTHUR0012_RS05810) or (BTHUR0012_RS01170 or BTHUR0012_RS04490 or BTHUR0012_RS21985 or BTHUR0012_RS05815 or BTHUR0012_RS03225) or (BTHUR0012_RS03205 or BTHUR0012_RS00975 or BTHUR0012_RS05830 or BTHUR0012_RS00970 or BTHUR0012_RS09015 or BTHUR0012_RS04475 or BTHUR0012_RS05800 or BTHUR0012_RS22000 or BTHUR0012_RS17635 or BTHUR0012_RS01150 or BTHUR0012_RS17640 or BTHUR0012_RS30445 or BTHUR0012_RS14225 or BTHUR0012_RS17630 or BTHUR0012_RS14080 or BTHUR0012_RS00940 or BTHUR0012_RS09770 or BTHUR0012_RS04195).
- ATP [cytosol] + Glycylphenylalanine [extracellular space] + H2O [cytosol] -> ADP [cytosol] + Glycylphenylalanine [cytosol] + H+ [cytosol] + phosphate [cytosol]. Glycyl-L-phenylalanine transport via ABC system, encoded by (BTHUR0012_RS01175 or BTHUR0012_RS21980 or BTHUR0012_RS04495 or BTHUR0012_RS05820) or (BTHUR0012_RS04485 or BTHUR0012_RS11425 or BTHUR0012_RS05810 or BTHUR0012_RS00925 or BTHUR0012_RS10880 or BTHUR0012_RS21995 or BTHUR0012_RS04375) or (BTHUR0012_RS04490 or BTHUR0012_RS01170 or BTHUR0012_RS05815 or BTHUR0012_RS21985 or BTHUR0012_RS03225) or (BTHUR0012_RS00940 or BTHUR0012_RS04195 or BTHUR0012_RS09770 or BTHUR0012_RS30445 or BTHUR0012_RS17640 or BTHUR0012_RS22000 or BTHUR0012_RS17635 or BTHUR0012_RS01150 or BTHUR0012_RS05800 or BTHUR0012_RS14080 or BTHUR0012_RS17630 or BTHUR0012_RS14225 or BTHUR0012_RS09015 or BTHUR0012_RS00970 or BTHUR0012_RS04475 or BTHUR0012_RS00975 or BTHUR0012_RS05830 or BTHUR0012_RS03205).
- ATP [cytosol] + Glycylproline [extracellular space] + H2O [cytosol] -> ADP [cytosol] + Glycylproline [cytosol] + H+ [cytosol] + phosphate [cytosol]. Glycyl-L-proline transport via ABC system, encoded by (BTHUR0012_RS01175 or BTHUR0012_RS21980 or BTHUR0012_RS04495 or BTHUR0012_RS05820) or (BTHUR0012_RS21995 or BTHUR0012_RS04375 or BTHUR0012_RS04485 or BTHUR0012_RS11425 or BTHUR0012_RS05810 or BTHUR0012_RS10880 or BTHUR0012_RS00925) or (BTHUR0012_RS04490 or BTHUR0012_RS01170 or BTHUR0012_RS21985 or BTHUR0012_RS05815 or BTHUR0012_RS03225) or (BTHUR0012_RS00975 or BTHUR0012_RS05830 or BTHUR0012_RS03205 or BTHUR0012_RS00970 or BTHUR0012_RS09015 or BTHUR0012_RS04475 or BTHUR0012_RS22000 or BTHUR0012_RS01150 or BTHUR0012_RS17635 or BTHUR0012_RS05800 or BTHUR0012_RS30445 or BTHUR0012_RS17640 or BTHUR0012_RS17630 or BTHUR0012_RS14225 or BTHUR0012_RS14080 or BTHUR0012_RS00940 or BTHUR0012_RS04195 or BTHUR0012_RS09770).
- ATP [cytosol] + Glycyl-L-tyrosine [extracellular space] + H2O [cytosol] -> ADP [cytosol] + Glycyl-L-tyrosine [cytosol] + H+ [cytosol] + phosphate [cytosol]. Glycyl-L-tyrosine transport via ABC system, encoded by (BTHUR0012_RS21980 or BTHUR0012_RS04495 or BTHUR0012_RS05820 or BTHUR0012_RS01175) or (BTHUR0012_RS04485 or BTHUR0012_RS11425 or BTHUR0012_RS05810 or BTHUR0012_RS00925 or BTHUR0012_RS10880 or BTHUR0012_RS21995 or BTHUR0012_RS04375) or (BTHUR0012_RS01170 or BTHUR0012_RS04490 or BTHUR0012_RS03225 or BTHUR0012_RS21985 or BTHUR0012_RS05815) or (BTHUR0012_RS00975 or BTHUR0012_RS05830 or BTHUR0012_RS03205 or BTHUR0012_RS04475 or BTHUR0012_RS09015 or BTHUR0012_RS00970 or BTHUR0012_RS14080 or BTHUR0012_RS17630 or BTHUR0012_RS14225 or BTHUR0012_RS30445 or BTHUR0012_RS17640 or BTHUR0012_RS22000 or BTHUR0012_RS17635 or BTHUR0012_RS01150 or BTHUR0012_RS05800 or BTHUR0012_RS04195 or BTHUR0012_RS09770 or BTHUR0012_RS00940).
- H2O [extracellular space] <-> H2O [cytosol]. H2O Transport via Diffusion, no gene assigned.
- ATP [cytosol] + H2O [cytosol] + Protoheme [extracellular space] -> ADP [cytosol] + H+ [cytosol] + Protoheme [cytosol] + phosphate [cytosol]. Heme transport via ABC system (EC 3.6.3.41), no gene assigned.
- ATP [cytosol] + H2O [cytosol] + hexanesulfonate [extracellular space] -> ADP [cytosol] + H+ [cytosol] + hexanesulfonate [cytosol] + phosphate [cytosol]. hexanesulfonate transport via ABC system, encoded by BTHUR0012_RS13900 and BTHUR0012_RS13905 and BTHUR0012_RS13895.
- ATP [cytosol] + H2O [cytosol] + Hg2+ [cytosol] -> ADP [cytosol] + H+ [cytosol] + Hg2+ [extracellular space] + phosphate [cytosol]. Mercury (Hg+2) ABC transporter, encoded by BTHUR0012_RS18330 or BTHUR0012_RS02200.
- L-histidine [cytosol] <-> L-histidine [extracellular space]. Transport of L-Histidine by Y+ Transporter, encoded by 527028.3.1194_16.peg.
- Hypoxanthine [extracellular space] -> Hypoxanthine [cytosol]. Hypoxanthine transport irreversible, encoded by BTHUR0012_RS03730 or BTHUR0012_RS03390.
- ATP [cytosol] + H2O [cytosol] + L-isoleucine [extracellular space] -> ADP [cytosol] + H+ [cytosol] + L-isoleucine [cytosol] + phosphate [cytosol]. L-isoleucine transport via ABC system, encoded by 527028.3.3060_22.peg or 527028.3.3061_25.peg or 527028.3.3062_24.peg or 527028.3.3063_23.peg or 527028.3.3064_26.peg.
- H+ [extracellular space] + L-isoleucine [extracellular space] <-> H+ [cytosol] + L-isoleucine [cytosol]. L-isoleucine reversible transport via proton symport, encoded by BTHUR0012_RS04370 or BTHUR0012_RS14995 or BTHUR0012_RS09875 or BTHUR0012_RS09185 or BTHUR0012_RS22825 or BTHUR0012_RS03370 or BTHUR0012_RS07100.
- L-isoleucine [extracellular space] + Sodium [extracellular space] -> L-isoleucine [cytosol] + Sodium [cytosol]. Transport of L-Isoleucine  via Sodium Symport, encoded by 527028.3.1191_27.peg or 527028.3.1192_28.peg or 527028.3.1655_27.peg or 527028.3.2542_27.peg or 527028.3.3039_27.peg or 527028.3.3178_27.peg or 527028.3.4319_27.peg or 527028.3.5943_27.peg.
- H+ + Indolepyruvate <-> CO2 + indol-3-ylacetaldehyde in the cytosol. Indole-3-pyruvate decarboxylase (EC 4.1.1.43, 4.1.1.74), encoded by BTHUR0012_RS11870.
- H+ [extracellular space] + Inosine [extracellular space] <-> H+ [cytosol] + Inosine [cytosol]. Inosine Transport in via Proton Symport, Reversible, encoded by BTHUR0012_RS25960.
- ATP [cytosol] + H2O [cytosol] + Isethionic acid [extracellular space] -> ADP [cytosol] + H+ [cytosol] + Isethionic acid [cytosol] + phosphate [cytosol]. isethionate transport via ABC system, encoded by BTHUR0012_RS13900 and BTHUR0012_RS13895 and BTHUR0012_RS13905.
- Isoniazid [extracellular space] <-> Isoniazid [cytosol]. Isoniazid permease, no gene assigned.
- H+ [extracellular space] + Lactulose [extracellular space] <-> H+ [cytosol] + Lactulose [cytosol]. Lactulose transport via proton symport, no gene assigned.
- L-cysteate(1-) [extracellular space] + ATP [cytosol] + H2O [cytosol] -> L-cysteate(1-) [cytosol] + ADP [cytosol] + H+ [cytosol] + phosphate [cytosol]. L-cysteate transport via ABC system, encoded by BTHUR0012_RS13900 and BTHUR0012_RS13905 and BTHUR0012_RS13895.
- ATP [cytosol] + H2O [cytosol] + L-leucine [extracellular space] -> ADP [cytosol] + H+ [cytosol] + L-leucine [cytosol] + phosphate [cytosol]. L-leucine transport via ABC system, encoded by 527028.3.3060_22.peg or 527028.3.3061_25.peg or 527028.3.3062_24.peg or 527028.3.3063_23.peg or 527028.3.3064_26.peg.
- H+ [extracellular space] + L-leucine [extracellular space] <-> H+ [cytosol] + L-leucine [cytosol]. L-leucine reversible transport via proton symport, encoded by BTHUR0012_RS22825 or BTHUR0012_RS14995 or BTHUR0012_RS09185 or BTHUR0012_RS09875 or BTHUR0012_RS04370 or BTHUR0012_RS07100 or BTHUR0012_RS03370.
- L-leucine [extracellular space] + Sodium [extracellular space] -> L-leucine [cytosol] + Sodium [cytosol]. Transport of L-Leucine via Sodium Symport, encoded by 527028.3.1191_27.peg or 527028.3.1192_28.peg or 527028.3.1655_27.peg or 527028.3.2542_27.peg or 527028.3.3039_27.peg or 527028.3.3178_27.peg or 527028.3.4319_27.peg or 527028.3.5943_27.peg.
- H+ [extracellular space] + L-lysine [cytosol] -> H+ [cytosol] + L-lysine [extracellular space]. L-lysine transport out via proton antiport (cytoplasm to extracellular), encoded by BTHUR0012_RS07915 or BTHUR0012_RS09565 or BTHUR0012_RS11690.
- H+ [extracellular space] + L-lactate [extracellular space] <-> H+ [cytosol] + L-lactate [cytosol]. L-Lactate Reversible Transport via Proton Symport, encoded by BTHUR0012_RS25995 or BTHUR0012_RS02980 or BTHUR0012_RS06110 or BTHUR0012_RS31075.
- ATP [cytosol] + H2O [cytosol] + Maltohexaose [extracellular space] -> ADP [cytosol] + H+ [cytosol] + Maltohexaose [cytosol] + phosphate [cytosol]. maltohexaose transport via ABC system, encoded by BTHUR0012_RS20550 or BTHUR0012_RS20555 or BTHUR0012_RS20530 or BTHUR0012_RS20545.
- ATP [cytosol] + H2O [cytosol] + maltotriose [extracellular space] -> ADP [cytosol] + H+ [cytosol] + maltotriose [cytosol] + phosphate [cytosol]. Maltotriose transport via ABC system (EC 3.6.3), encoded by BTHUR0012_RS20545 and BTHUR0012_RS20555 and BTHUR0012_RS20530 and BTHUR0012_RS20550.
- ATP [cytosol] + H2O [cytosol] + Maltose [extracellular space] -> ADP [cytosol] + H+ [cytosol] + Maltose [cytosol] + phosphate [cytosol]. maltose transport via ABC system (EC 3.6.3.19), encoded by BTHUR0012_RS20530 or BTHUR0012_RS08730 or (BTHUR0012_RS20555 and BTHUR0012_RS20550 and BTHUR0012_RS20545).
- Maltose [extracellular space] + Phosphoenolpyruvate [cytosol] -> Maltose 6-phosphate [cytosol] + Pyruvate [cytosol]. maltose transport via PEP:Pyr PTS, encoded by BTHUR0012_RS02000 and BTHUR0012_RS20365 and unknown gene and BTHUR0012_RS02000.
- methanol [extracellular space] <-> methanol [cytosol]. Methanol Diffusion, no gene assigned.
- ATP [cytosol] + H2O [cytosol] + L-methionyl-L-alanine [extracellular space] -> ADP [cytosol] + H+ [cytosol] + L-methionyl-L-alanine [cytosol] + phosphate [cytosol]. L-methionyl-L-alanine transport via ABC system, encoded by (BTHUR0012_RS21980 or BTHUR0012_RS04495 or BTHUR0012_RS05820 or BTHUR0012_RS01175) or (BTHUR0012_RS21995 or BTHUR0012_RS04375 or BTHUR0012_RS05810 or BTHUR0012_RS10880 or BTHUR0012_RS00925 or BTHUR0012_RS04485 or BTHUR0012_RS11425) or (BTHUR0012_RS03225 or BTHUR0012_RS21985 or BTHUR0012_RS05815 or BTHUR0012_RS01170 or BTHUR0012_RS04490) or (BTHUR0012_RS00940 or BTHUR0012_RS04195 or BTHUR0012_RS09770 or BTHUR0012_RS30445 or BTHUR0012_RS17640 or BTHUR0012_RS22000 or BTHUR0012_RS17635 or BTHUR0012_RS01150 or BTHUR0012_RS05800 or BTHUR0012_RS14080 or BTHUR0012_RS17630 or BTHUR0012_RS14225 or BTHUR0012_RS09015 or BTHUR0012_RS00970 or BTHUR0012_RS04475 or BTHUR0012_RS05830 or BTHUR0012_RS00975 or BTHUR0012_RS03205).
- ATP [cytosol] + H2O [cytosol] + D-Methionine [extracellular space] -> ADP [cytosol] + H+ [cytosol] + D-Methionine [cytosol] + phosphate [cytosol]. D-methionine transport via ABC system, encoded by (BTHUR0012_RS01620 or BTHUR0012_RS00865 or BTHUR0012_RS24900) and (BTHUR0012_RS00875 or BTHUR0012_RS24685 or BTHUR0012_RS24680 or BTHUR0012_RS01625) and unknown gene.
- ATP [cytosol] + H2O [cytosol] + L-Methionine Sulfoxide [extracellular space] -> ADP [cytosol] + H+ [cytosol] + L-Methionine Sulfoxide [cytosol] + phosphate [cytosol]. L-methionine S-oxide transport via ABC system, encoded by unknown gene and (BTHUR0012_RS24685 or BTHUR0012_RS24680 or BTHUR0012_RS01625 or BTHUR0012_RS00875) and (BTHUR0012_RS24900 or BTHUR0012_RS00865 or BTHUR0012_RS01620).
- ATP [cytosol] + H2O [cytosol] + L-methionine-R-sulfoxide [extracellular space] -> ADP [cytosol] + H+ [cytosol] + L-methionine-R-sulfoxide [cytosol] + phosphate [cytosol]. L-methionine R-oxide transport via ABC system, encoded by (BTHUR0012_RS24680 or BTHUR0012_RS24685 or BTHUR0012_RS01625 or BTHUR0012_RS00875) and (BTHUR0012_RS00865 or BTHUR0012_RS24900 or BTHUR0012_RS01620) and unknown gene.
- ATP [cytosol] + H2O [cytosol] + L-methionine [extracellular space] -> ADP [cytosol] + H+ [cytosol] + L-methionine [cytosol] + phosphate [cytosol]. L-methionine transport via ABC system, encoded by 527028.3.3561_24.peg or 527028.3.3817_26.peg or 527028.3.3818_27.peg or 527028.3.3819_28.peg or 527028.3.635_24.peg or 527028.3.96_25.peg.
- H+ [extracellular space] + L-methionine [extracellular space] <-> H+ [cytosol] + L-methionine [cytosol]. L-methionine reversible transport via proton symport, encoded by 527028.3.2535.peg.
- Menaquinone 8 [cytosol] <-> Menaquinone 8 [extracellular space]. Menaquinone Secretion/ Uptake (Menaquinone 8), no gene assigned.
- D-Mannitol [extracellular space] + Phosphoenolpyruvate [cytosol] -> D-Mannitol 1-phosphate [cytosol] + Pyruvate [cytosol]. mannitol transport via PEP:Pyr PTS, encoded by unknown gene and BTHUR0012_RS20365 and unknown genes.
- ATP [cytosol] + H2O [cytosol] + Mn2+ [extracellular space] -> ADP [cytosol] + H+ [cytosol] + Mn2+ [cytosol] + phosphate [cytosol]. manganese transport via ABC system (EC 3.6.3.35), encoded by BTHUR0012_RS15360 and BTHUR0012_RS15355 and unknown gene and BTHUR0012_RS15350.
- H+ [extracellular space] + Mn2+ [extracellular space] -> H+ [cytosol] + Mn2+ [cytosol]. manganese transport in via proton symport, encoded by BTHUR0012_RS09065.
- ATP [cytosol] + H2O [cytosol] + Molybdate [extracellular space] -> ADP [cytosol] + H+ [cytosol] + Molybdate [cytosol] + phosphate [cytosol]. molybdate transport via ABC system (EC 3.6.3.29), encoded by BTHUR0012_RS01015.
- ATP [cytosol] + H2O [cytosol] + 3-(n-Morpholino)Propanesulfonic Acid [extracellular space] -> ADP [cytosol] + H+ [cytosol] + 3-(n-Morpholino)Propanesulfonic Acid [cytosol] + phosphate [cytosol]. MOPS transport via ABC system, encoded by BTHUR0012_RS13900 and BTHUR0012_RS13895 and BTHUR0012_RS13905.
- ATP [cytosol] + H2O [cytosol] + methanesulfonate [extracellular space] -> ADP [cytosol] + H+ [cytosol] + methanesulfonate [cytosol] + phosphate [cytosol]. methanesulfonate transport via ABC system (periplasm), encoded by BTHUR0012_RS13900 and BTHUR0012_RS13895 and BTHUR0012_RS13905.
- Nicotinate [extracellular space] -> Nicotinate [cytosol]. Uptake of Nicotinic Acid, encoded by 527028.3.535.peg.
- H+ [extracellular space] + Sodium [cytosol] <-> H+ [cytosol] + Sodium [extracellular space]. Sodium Proton Antiporter (H:Na Is 1:1), encoded by (BTHUR0012_RS23590 or BTHUR0012_RS22870) or (BTHUR0012_RS04290 or BTHUR0012_RS25270) or BTHUR0012_RS03415 or (BTHUR0012_RS03415 and BTHUR0012_RS01790).
- Ammonium [extracellular space] <-> Ammonium [cytosol]. Transport of Ammonium ion (EC 3.2.1.18), no gene assigned.
- NMN [extracellular space] -> NMN [cytosol]. NMN permease, encoded by 527028.3.3586_8.peg.
- H+ [extracellular space] + Nitrate [extracellular space] -> H+ [cytosol] + Nitrate [cytosol]. nitrate transport in via proton symport, encoded by BTHUR0012_RS10305.
- Nitrite [cytosol] + Nitrate [extracellular space] -> Nitrite [extracellular space] + Nitrate [cytosol]. nitrate transport in via nitrite antiport, encoded by 527028.3.3264_15.peg.
- O2 [extracellular space] -> O2 [cytosol]. O2 transport in via diffusion, no gene assigned.
- oxalate(2-) [cytosol] -> oxalate(2-) [extracellular space]. Oxalate secretion by diffusion, no gene assigned.
- ATP [cytosol] + H2O [cytosol] + Lead [cytosol] -> ADP [cytosol] + H+ [cytosol] + Lead [extracellular space] + phosphate [cytosol]. Lead (Pb+2) ABC transporter, encoded by BTHUR0012_RS02200 or BTHUR0012_RS18330.
- Pimelate [extracellular space] <-> Pimelate [cytosol]. pimelate transport via diffusion, reversible, no gene assigned.
- ATP [cytosol] + H2O [cytosol] + phosphate [extracellular space] -> ADP [cytosol] + H+ [cytosol] + 2 phosphate [cytosol]. phosphate transport via ABC system (EC 3.6.3.27), encoded by BTHUR0012_RS21115 and (BTHUR0012_RS03510 or BTHUR0012_RS21110) and (BTHUR0012_RS03505 or BTHUR0012_RS21105) and (BTHUR0012_RS03500 or BTHUR0012_RS21100).
- H+ [extracellular space] + phosphate [extracellular space] -> H+ [cytosol] + phosphate [cytosol]. PIt6b irreversible, encoded by BTHUR0012_RS07160.
- 3 Sodium [extracellular space] + phosphate [extracellular space] -> 3 Sodium [cytosol] + phosphate [cytosol]. PIt7ir, encoded by BTHUR0012_RS03570.
- Sodium [extracellular space] + (R)-Pantothenate [extracellular space] -> Sodium [cytosol] + (R)-Pantothenate [cytosol]. Pantothenate sodium symporter, encoded by 527028.3.2192_1.peg or 527028.3.4816.peg or 527028.3.4911_1.peg.
- H+ [cytosol] + Diphosphate [cytosol] -> H+ [extracellular space] + Diphosphate [extracellular space]. Diphosphate export via proton symport, encoded by BTHUR0012_RS07160.
- L-proline [extracellular space] <-> L-proline [cytosol]. Transport of Proline via Pat4, encoded by BTHUR0012_RS14605.
- H+ [extracellular space] + L-proline [extracellular space] -> H+ [cytosol] + L-proline [cytosol]. L proline transport in via proton symport, encoded by BTHUR0012_RS14605.
- Sodium [extracellular space] + L-proline [extracellular space] -> Sodium [cytosol] + L-proline [cytosol]. Na+/Proline-L Symporter, encoded by BTHUR0012_RS06060.
- ATP [cytosol] + H2O [cytosol] + Putrescine [extracellular space] -> ADP [cytosol] + H+ [cytosol] + phosphate [cytosol] + Putrescine [cytosol]. Putrescine-ABC transport (EC 3.6.3.31), encoded by unknown gene and BTHUR0012_RS06320 and BTHUR0012_RS06315 and BTHUR0012_RS06310 and BTHUR0012_RS06305 and unknown gene and BTHUR0012_RS32515.
- H+ [extracellular space] + Riboflavin [extracellular space] <-> H+ [cytosol] + Riboflavin [cytosol]. riboflavin transport in via proton symport reversible, encoded by BTHUR0012_RS07300.
- Phosphoenolpyruvate [cytosol] + Salicin [extracellular space] -> Pyruvate [cytosol] + Salicin 6-phosphate [cytosol]. salicin transport via PEP:Pyr PTS, encoded by unknown genes and BTHUR0012_RS20365 and unknown genes.
- Phosphoenolpyruvate [cytosol] + D-glucitol [extracellular space] -> Pyruvate [cytosol] + D-Sorbitol 6-phosphate [cytosol]. D sorbitol transport via PEPPyr PTS, encoded by BTHUR0012_RS20365 and unknown genes.
- H+ [extracellular space] + sulfate [extracellular space] <-> H+ [cytosol] + sulfate [cytosol]. sulfate transport in via proton symport, encoded by BTHUR0012_RS03190 or BTHUR0012_RS04035.
- ATP [cytosol] + H2O [cytosol] + Spermidine [extracellular space] -> ADP [cytosol] + H+ [cytosol] + phosphate [cytosol] + Spermidine [cytosol]. spermidine transport via ABC system (EC 3.6.3.31), encoded by BTHUR0012_RS06310 and unknown gene and BTHUR0012_RS06320 and BTHUR0012_RS06315 and BTHUR0012_RS06305 and unknown gene and BTHUR0012_RS32515.
- H+ [extracellular space] + Succinate [extracellular space] <-> H+ [cytosol] + Succinate [cytosol]. succinate transport via proton symport, no gene assigned.
- Phosphoenolpyruvate [cytosol] + Sucrose [extracellular space] -> Pyruvate [cytosol] + Sucrose 6-phosphate [cytosol]. sucrose transport via PEP:Pyr PTS (EC 2.7.1.69), encoded by BTHUR0012_RS20365 and BTHUR0012_RS03700 and BTHUR0012_RS03700 and unknown gene.
- ATP [cytosol] + H2O [cytosol] + sulfoacetate [extracellular space] -> ADP [cytosol] + H+ [cytosol] + phosphate [cytosol] + sulfoacetate [cytosol]. sulfoacetate transport via ABC system, encoded by BTHUR0012_RS13900 and BTHUR0012_RS13905 and BTHUR0012_RS13895.
- ATP [cytosol] + H2O [cytosol] + Taurine [extracellular space] -> ADP [cytosol] + H+ [cytosol] + phosphate [cytosol] + Taurine [cytosol]. taurine transport via ABC system (EC 3.6.3.36), encoded by BTHUR0012_RS13905 and BTHUR0012_RS13895 and BTHUR0012_RS13900.
- H+ [extracellular space] + Thymidine [extracellular space] <-> H+ [cytosol] + Thymidine [cytosol]. Thymidine Transport in via Proton Symport Reversible, encoded by BTHUR0012_RS25960.
- ATP [cytosol] + H2O [cytosol] + Thiamin [extracellular space] -> ADP [cytosol] + H+ [cytosol] + phosphate [cytosol] + Thiamin [cytosol]. thiamine transport via ABC system, encoded by 527028.3.1470_23.peg or 527028.3.1471_24.peg or 527028.3.1472_25.peg or 527028.3.6122_25.peg or 527028.3.721_24.peg or 527028.3.722_23.peg or 527028.3.723_25.peg.
- Phosphoenolpyruvate [cytosol] + Trehalose [extracellular space] -> Pyruvate [cytosol] + alpha,alpha-Trehalose 6-phosphate [cytosol]. trehalose transport via PEP:Pyr PTS (EC 2.7.1.69), encoded by unknown gene and BTHUR0012_RS03080 and BTHUR0012_RS03080 and BTHUR0012_RS20365.
- H+ [extracellular space] + uracil [extracellular space] -> H+ [cytosol] + uracil [cytosol]. uracil transport in via proton symport, encoded by BTHUR0012_RS19145.
- H+ [extracellular space] + Uridine [extracellular space] <-> H+ [cytosol] + Uridine [cytosol]. Uridine Transport in via Proton Symport Reversible, encoded by BTHUR0012_RS25960.
- ATP [cytosol] + H2O [cytosol] + L-valine [extracellular space] -> ADP [cytosol] + H+ [cytosol] + phosphate [cytosol] + L-valine [cytosol]. L-valine transport via ABC system, encoded by 527028.3.3060_22.peg or 527028.3.3061_25.peg or 527028.3.3062_24.peg or 527028.3.3063_23.peg or 527028.3.3064_26.peg.
- H+ [extracellular space] + L-valine [extracellular space] <-> H+ [cytosol] + L-valine [cytosol]. L-valine reversible transport via proton symport, encoded by BTHUR0012_RS03370 or BTHUR0012_RS07100 or BTHUR0012_RS04370 or BTHUR0012_RS09185 or BTHUR0012_RS14995 or BTHUR0012_RS09875 or BTHUR0012_RS22825.
- Sodium [extracellular space] + L-valine [extracellular space] -> Sodium [cytosol] + L-valine [cytosol]. L-Valine Transport in via Sodium Symport, encoded by 527028.3.1191_27.peg or 527028.3.1192_28.peg or 527028.3.1655_27.peg or 527028.3.2542_27.peg or 527028.3.3039_27.peg or 527028.3.3178_27.peg or 527028.3.4319_27.peg or 527028.3.5943_27.peg.
- H+ [extracellular space] + Xanthine [extracellular space] -> H+ [cytosol] + Xanthine [cytosol]. xanthine transport in via proton symport, encoded by 527028.3.2669.peg or 527028.3.481.peg.
- L-glutamate [extracellular space] + Sodium [extracellular space] -> L-glutamate [cytosol] + Sodium [cytosol]. Major Facilitator (Mfs) Tcdb:2.A.18.6.3, encoded by BTHUR0012_RS06830.
- Chloride [extracellular space] <-> Chloride [cytosol]. Major Facilitator(MFS) TCDB:2.A.1.14.6, no gene assigned.
- H+ [extracellular space] + L-serine [extracellular space] -> H+ [cytosol] + L-serine [cytosol]. Major Facilitator (Mfs) Tcdb:2.A.18.8.1, encoded by BTHUR0012_RS16290 or BTHUR0012_RS16665.
- L-serine [extracellular space] <-> L-serine [cytosol]. Major Facilitator (Mfs) Tcdb:2.A.1.44.1, encoded by 527028.3.4591_11.peg or 527028.3.4672_11.peg.
- 7-Aminoclonazepam [extracellular space] <-> 7-Aminoclonazepam [cytosol]. 7-Aminoclonazepam transport, reversible, hypothetical reaction, no gene assigned.
- 7-Amino Nitrozepam [extracellular space] <-> 7-Amino Nitrozepam [cytosol]. 7-Amino Nitrozepam transport, reversible, hypothetical reaction, no gene assigned.
- Chloramphenicol [extracellular space] <-> Chloramphenicol [cytosol]. Chloramphenicol transport, reversible, hypothetical reaction, no gene assigned.
- Clonazepam [extracellular space] <-> Clonazepam [cytosol]. Clonazepam transport, reversible, hypothetical reaction, no gene assigned.
- Nitrosochloramphenicol [extracellular space] <-> Nitrosochloramphenicol [cytosol]. Nitrosochloramphenicol transport, reversible, hypothetical reaction, no gene assigned.
- Nitrazepam, Benzalin, Neozepam [extracellular space] <-> Nitrazepam, Benzalin, Neozepam [cytosol]. Nitrazepam transport, reversible, hypothetical reaction, no gene assigned.
- ATP [cytosol] + Cu2+ [extracellular space] + H2O [cytosol] -> ADP [cytosol] + Cu2+ [cytosol] + H+ [cytosol] + phosphate [cytosol]. Copper transport via ABC system (EC 3.6.3.4), encoded by BTHUR0012_RS18330 or BTHUR0012_RS02200.
- ATP [cytosol] + Cu2+ [cytosol] + H2O [cytosol] -> ADP [cytosol] + Cu2+ [extracellular space] + H+ [cytosol] + phosphate [cytosol]. Copper export via ATPase (EC 3.6.3, 3.6.3.4), encoded by BTHUR0012_RS02200 or BTHUR0012_RS18330.
- D-Glutamate [extracellular space] + H+ [cytosol] + D-Mannose [cytosol] <-> D-Glutamate [cytosol] + H+ [extracellular space] + D-Mannose [extracellular space]. glucose/mannose:H+ permease, encoded by BTHUR0012_RS15545.
- D-Mannose [extracellular space] + Phosphoenolpyruvate [cytosol] -> D-Mannose 6-phosphate [cytosol] + Pyruvate [cytosol]. D-mannose transport via PEP:Pyr PTS, encoded by BTHUR0012_RS28880 and unknown gene and BTHUR0012_RS28880 and BTHUR0012_RS20365 and unknown gene.
- H+ [extracellular space] + D-Mannose [extracellular space] <-> H+ [cytosol] + D-Mannose [cytosol]. D-mannose transport in via proton symport reversible, encoded by BTHUR0012_RS15545.
- ATP [cytosol] + H2O [cytosol] + magnesium [extracellular space] -> ADP [cytosol] + H+ [cytosol] + magnesium [cytosol] + phosphate [cytosol]. magnesium transport via ABC system (EC 3.6.3.2), no gene assigned.
- magnesium [cytosol] <-> magnesium [extracellular space]. magnesium transport in/out via permease (no H+), encoded by BTHUR0012_RS16305 or BTHUR0012_RS20165 or BTHUR0012_RS15130 or BTHUR0012_RS09815.
- ATP [cytosol] + H2O [cytosol] + D-ribose [cytosol] -> ADP [cytosol] + H+ [cytosol] + phosphate [cytosol] + D-ribose [extracellular space]. D-ribose transport out via ABC system, encoded by BTHUR0012_RS03260 and BTHUR0012_RS03265 and BTHUR0012_RS03255 and BTHUR0012_RS03270.
- ATP [cytosol] + H2O [cytosol] + D-ribose [extracellular space] -> ADP [cytosol] + H+ [cytosol] + phosphate [cytosol] + D-ribose [cytosol]. D-ribose transport via ABC system (EC 3.6.3.17), encoded by BTHUR0012_RS03260 and BTHUR0012_RS03270 and BTHUR0012_RS03255 and BTHUR0012_RS03265.

Subsystem: Transport, extracellular